Primary bile acid biosynthesis in Lactobacillus johnsonii
Subsystem of Lactobacillus johnsonii strain 117k (Tjmoutinho/Lactobacillus), a genome-scale metabolic model of Lactobacillus johnsonii. It holds 6 reactions and 2 genes.
The model file names no subsystems; reactions are grouped by the subsystem or pathway that their identifiers have in BiGG, VMH, KEGG or MetaCyc, so a group may be only a fragment of its pathway.

1. chenodeoxycholoyltaurine amidohydrolase, EC 3.5.1.24, 3.5.1.74
   H2O + Taurochenodeoxycholate <-> Taurine + Chenodiol  (cytosol)
   Genes: 33959_._333_._peg_._376

2. Taurocholate amidohydrolase, EC 3.5.1.24
   H2O + Taurocholate <-> Taurine + Cholate  (cytosol)
   Genes: 33959_._333_._peg_._376

3. Glycocholate amidohydrolase, EC 3.5.1.24
   H2O + Glycocholate <-> Glycine + Cholate  (cytosol)
   Genes: 33959_._333_._peg_._376

4. Glycochenodeoxycholate amidohydrolase, EC 3.5.1.24
   H2O + Glycochenodeoxycholate <-> Glycine + Chenodiol  (cytosol)
   Genes: 33959_._333_._peg_._376

5. 3alpha,7alpha,12alpha-trihydroxy-5beta-cholanoyl-CoA:propanoyl-CoA C-acyltransferase, EC 2.3.1.176
   Propionyl-CoA + Choloyl-CoA <-> CoA + 3alpha,7alpha,12alpha-Trihydroxy-5beta-24-oxocholestanoyl-CoA  (cytosol)
   Genes: 33959_._333_._peg_._1736

6. Propanoyl-CoA:acetyl-CoA C-acyltransferase, EC 2.3.1.176
   Propionyl-CoA + Chenodeoxycholoyl-CoA <-> CoA + 3alpha,7alpha-Dihydroxy-5beta-24-oxocholestanoyl-CoA  (cytosol)
   Genes: 33959_._333_._peg_._1736

Genes: 33959_._333_._peg_._376, 33959_._333_._peg_._1736